AGORA2 Streptococcus agalactiae BSU260: Reactions with no subsystem
Organism: Streptococcus agalactiae BSU260
13 reactions and 17 genes.

1. ATP synthase (four protons for one ATP) (ATPS4), EC 3.6.3.14
   ADP [cytosol] + 4 proton [extracellular space] + hydrogenphosphate [cytosol] → ATP [cytosol] + Water [cytosol] + 3 proton [cytosol]
   Genes: unknown gene and SAG0100_RS114315 and (QOR44_RS04140 or SAG0100_RS114300) and SAG0100_RS114320 and unknown gene and SAG0100_RS114305 and unknown genes and SAG0100_RS114310

2. cytochrome oxidase bd (ubiquinol-8: 2 protons) (CYTBD), EC 1.10.3.14
   2 proton [cytosol] + 0.5 O2 [cytosol] + Ubiquinol-8 [cytosol] → Water [cytosol] + 2 proton [extracellular space] + Ubiquinone-8 [cytosol]
   Genes: 1105231.3.1785.peg or 1105231.3.1786.peg

3. flavin reductase (NAD) (FLVRx), EC 1.5.1.36, 1.5.1.41
   proton + Nicotinamide adenine dinucleotide - reduced + Riboflavin → Nicotinamide adenine dinucleotide + Reduced riboflavin  (cytosol)
   Genes: SAG0100_RS118610

4. ferredoxin oxidoreductase (FRDOr), EC 1.18.1.2
   Reduced ferredoxin + Nicotinamide adenine dinucleotide phosphate ⇌ Oxidized ferredoxin + proton + Nicotinamide adenine dinucleotide phosphate - reduced  (cytosol)
   Genes: WP_001044158.1

5. hydrogenase (ubiquinone-8: 2 protons) (HYD1), EC 1.12.99.6
   Hydrogen [cytosol] + 2 proton [cytosol] + Ubiquinone-8 [cytosol] → 2 proton [extracellular space] + Ubiquinol-8 [cytosol]
   Genes: unknown genes and (SAG0100_RS113525 or WP_000151500.1) and unknown genes

6. NADH dehydrogenase (ubiquinone-8 ) (NADH5), EC 1.6.5.3
   proton + Nicotinamide adenine dinucleotide - reduced + Ubiquinone-8 → Nicotinamide adenine dinucleotide + Ubiquinol-8  (cytosol)
   Genes: SAG0100_RS114825 or WP_000659000.1 or SAG0100_RS113530 or QOR44_RS02615

7. NADH dehydrogenase (ubiquinone-8 & 3.5 protons) (NADH6), EC 1.6.5.3
   4.5 proton [cytosol] + Nicotinamide adenine dinucleotide - reduced [cytosol] + Ubiquinone-8 [cytosol] → 3.5 proton [extracellular space] + Nicotinamide adenine dinucleotide [cytosol] + Ubiquinol-8 [cytosol]
   Genes: nox

8. NADH dehydrogenase (demethylmenaquinone-8 & 2.8 protons) (NADH8), EC 1.6.5.3
   2-Demethylmenaquinone 8 [cytosol] + 3.8 proton [cytosol] + Nicotinamide adenine dinucleotide - reduced [cytosol] → 2-Demethylmenaquinol 8 [cytosol] + 2.8 proton [extracellular space] + Nicotinamide adenine dinucleotide [cytosol]
   Genes: nox

9. NADH dehydrogenase (demethylmenaquinone-8 & 0 protons) (NADH9), EC 1.6.5.3
   2-Demethylmenaquinone 8 + proton + Nicotinamide adenine dinucleotide - reduced → 2-Demethylmenaquinol 8 + Nicotinamide adenine dinucleotide  (cytosol)
   Genes: WP_000659000.1 or SAG0100_RS114825 or SAG0100_RS113530 or QOR44_RS02615

10. cytochrome oxidase bd (menaquinol-8: 2 protons) (CYTBD2), EC 1.10.3.12
   2 proton [cytosol] + Menaquinol 8 [cytosol] + 0.5 O2 [cytosol] → Water [cytosol] + 2 proton [extracellular space] + Menaquinone 8 [cytosol]
   Genes: 1105231.3.1785.peg or 1105231.3.1786.peg

11. NADH dehydrogenase (menaquinone-8 & 0 protons) (NADH10), EC 1.6.5.3
   proton + Menaquinone 8 + Nicotinamide adenine dinucleotide - reduced → Menaquinol 8 + Nicotinamide adenine dinucleotide  (cytosol)
   Genes: WP_000659000.1 or SAG0100_RS114825 or SAG0100_RS113530 or QOR44_RS02615

12. NADH dehydrogenase (menaquinone-8 & 2 protons) (NADH7), EC 1.6.5.3
   3 proton [cytosol] + Menaquinone 8 [cytosol] + Nicotinamide adenine dinucleotide - reduced [cytosol] → 2 proton [extracellular space] + Menaquinol 8 [cytosol] + Nicotinamide adenine dinucleotide [cytosol]
   Genes: nox

13. bio1
   0.0079397 10-Formyltetrahydrofolate + 0.0079397 2-Demethylmenaquinone 8 + 0.0079397 5-Methyltetrahydrofolate + 0.0079397 acyl carrier protein + 0.0018061 Peptidoglycan polymer (n subunits) + 0.0079397 Adenosylcobalamin + 0.0018061 Anteisoheptadecanoyllipoteichoic acid (n=24), linked, unsubstituted + 0.0018061 Anteisoheptadecanoyllipoteichoic acid (n=24), linked, N-acetyl-D-glucosamine + 0.0018061 Anteisoheptadecanoyllipoteichoic acid (n=24), linked, D-alanine substituted + 0.0018061 Anteisoheptadecanoyllipoteichoic acid (n=24), linked, glucose substituted + 0.26756 L-alanine + 0.0079397 S-Adenosyl-L-methionine + 0.1934 L-arginine + 0.14833 L-asparagine + 0.14833 L-aspartate + 41.2914 ATP + 0.0079397 calcium(2+) + 0.0079397 Chloride + 0.0085871 cardiolipin (tetraoctadecanoyl, n-C18:0) + 0.0085871 cardiolipin (14-methyl-hexadecanoyl, anteiso-C17) + 0.0085871 cardiolipin (15-methyl-hexadecanoyl, iso-C17) + 0.0079397 Coenzyme A + 0.0079397 Co2+ + 0.026124 CTP + 0.0079397 Cu2+ + 0.056954 L-cysteine + 0.01739 dATP + 0.0094877 dCTP + 0.0094877 dGTP + DNA replication + 0.01739 dTTP + 0.0079397 Flavin adenine dinucleotide oxidized + 0.0079397 Fe2+ + 0.0079397 Fe3+ + 0.261 L-glutamine + 0.261 L-glutamate + 0.40933 Glycine + 0.0018061 glycerol teichoic acid (n=45), linked, unsubstituted + 0.0018061 glycerol teichoic acid (n=45), linked, D-ala substituted + 0.0018061 glycerol teichoic acid (n=45), linked, glucose substituted + 0.0079397 Reduced glutathione + 0.042403 GTP + 41.257 proton + 0.081948 L-histidine + 0.0018061 Isoheptadecanoyllipoteichoic acid (n=24), linked, unsubstituted + 0.0018061 Isoheptadecanoyllipoteichoic acid (n=24), linked, N-acetyl-D-glucosamine + 0.0018061 Isoheptadecanoyllipoteichoic acid (n=24), linked, D-alanine substituted + 0.0018061 Isoheptadecanoyllipoteichoic acid (n=24), linked, glucose substituted + 0.27043 L-isoleucine + 0.0079397 potassium + 0.34746 L-leucine + 0.3237 L-lysine + 0.1135 L-methionine + 0.0079397 magnesium + 0.0079397 Mn2+ + 0.0079397 Menaquinone 8 + 0.0079397 Nicotinamide adenine dinucleotide + 0.0079397 Nicotinamide adenine dinucleotide phosphate + 0.0085871 phosphatidylethanolamine (dioctadecanoyl, n-C18:0) + 0.0085871 Phosphatidylethanolamine (14-methyl-hexadecanoyl, anteiso-C17) + 0.0085871 Phosphatidylethanolamine (15-methyl-hexadecanoyl, iso-C17) + 0.0085871 Phosphatidylglycerol (dioctadecanoyl, n-C18:0) + 0.0085871 Phosphatidylglycerol (14-methyl-hexadecanoyl, anteiso-C17) + 0.0085871 Phosphatidylglycerol (15-methyl-hexadecanoyl, iso-C17) + 0.17619 L-phenylalanine + 0.0079397 Protoheme + 0.16103 L-proline + Protein biosynthesis + 0.0079397 Putrescine + 0.0079397 Pyridoxal 5-phosphate + 0.0079397 Ubiquinone-8 + 0.0079397 Riboflavin + RNA transcription + 0.21675 L-serine + 0.0079397 Siroheme + 0.0079397 sulfate + 0.0079397 Spermidine + 0.0018061 Stearoyllipoteichoic acid (n=24), linked, unsubstituted + 0.0018061 Stearoyllipoteichoic acid (n=24), linked, N-acetyl-D-glucosamine + 0.0018061 Stearoyllipoteichoic acid (n=24), linked, D-alanine substituted + 0.0018061 Stearoyllipoteichoic acid (n=24), linked, glucose substituted + 0.0018061 minor teichoic acid (acetylgalactosamine glucose phosphate, n=30) + 0.0079397 5,6,7,8-Tetrahydrofolate + 0.0079397 Thiamine diphosphate + 0.18684 L-threonine + 0.054496 L-tryptophan + 0.11104 L-tyrosine + 0.0018061 Undecaprenyl diphosphate + 0.028225 UTP + 0.30772 L-valine + 0.0079397 Zinc → 0.0072242 Peptidoglycan polymer (n-1 subunits) + 41.257 ADP + 0.0079397 apoprotein + Produced biomass + 0.0079397 Cobinamide + 0.0079397 5,6-Dimethylbenzimidazole + 45.354 Water + 41.2491 hydrogenphosphate + 0.1849 Diphosphate  (cytosol)